Path2Models BMID000000140859: Biosynthesis of siderophore group nonribosomal peptides
Organism: Tannerella forsythia (strain ATCC 43037 / JCM 10827 / FDC 338)
1 reaction and 4 genes.
The model assigns no subsystems; reactions are grouped by the KEGG pathway of their KEGG reaction, so a group may be only a fragment of its pathway. Arrows are two-way because the pipeline did not curate directions.

- chorismate(2-) <-> isochorismate(2-) in the intracellular. chorismate hydroxymutase (EC 5.4.4.2, 5.4.99.6), encoded by BFO_RS08495 or BFO_RS13210 or MetaCyc_GHRQ_1946_MONOMER or MetaCyc_GHRQ_3047_MONOMER.

Genes: BFO_RS08495, BFO_RS13210, MetaCyc_GHRQ_1946_MONOMER, MetaCyc_GHRQ_3047_MONOMER